One subsystem of AGORA2 Escherichia coli P0299438 4, a genome-scale metabolic model of Escherichia coli P0299438 4, version 2.01: 11 reactions and 13 genes.

1. Acetoacetyl Coenzyme A:Acetate Coa-Transferase, EC 6.2.1.16
   Acetoacetate + ATP + CoA => Acetoacetyl-CoA + AMP + Diphosphate  (cytosol)
   Genes: ECP02994384_RS10550 and unknown gene

2. Methylmalonyl-CoA mutase, EC 5.4.99.2
   Succinyl-CoA <=> (R)-methylmalonyl-CoA(5-)  (cytosol)
   Genes: ECP02994384_RS16755

3. 2-Oxobutanoate formate lyase, EC 2.3.1.54
   2-Oxobutanoate + CoA => Formate + Propanoyl-CoA  (cytosol)
   Genes: (ECP02994384_RS22755 or ECP02994384_RS04965 or ECP02994384_RS17855) or ECP02994384_RS17855

4. 2-Methylcitrate Synthase, EC 2.3.3.5
   H2O + Oxaloacetate + Propanoyl-CoA => 2-methylcitrate(3-) + CoA + H+  (cytosol)
   Genes: ECP02994384_RS02090

5. 2-methylcitrate dehydratase, EC 4.2.1.79
   2-methylcitrate(3-) => (Z)-but-2-ene-1,2,3-tricarboxylate + H2O  (cytosol)
   Genes: ECP02994384_RS02095

6. 2-methylisocitrate dehydratase, EC 4.2.1.99
   (Z)-but-2-ene-1,2,3-tricarboxylate + H2O => (2S,3R)-3-hydroxybutane-1,2,3-tricarboxylate  (cytosol)

7. methylisocitrate lyase, EC 4.1.3.30
   (2S,3R)-3-hydroxybutane-1,2,3-tricarboxylate <=> Pyruvate + Succinate  (cytosol)
   Genes: ECP02994384_RS02085

8. Phosphate acetyltransferase, EC 2.3.1.8
   phosphate + Propanoyl-CoA => CoA + Propanoyl phosphate  (cytosol)
   Genes: ECP02994384_RS13415

9. Propionate kinase, EC 2.7.2.1
   ADP + Propanoyl phosphate <=> ATP + Propionate  (cytosol)
   Genes: (ECP02994384_RS13410 or ECP02994384_RS17860) or ECP02994384_RS17860

10. Acetate Coenzyme A Ligase (ADP-Forming), EC 6.2.1.13
   ATP + CoA + Propionate => ADP + phosphate + Propanoyl-CoA  (cytosol)
   Genes: ECP02994384_RS23400 and ECP02994384_RS02100

11. Acetyl Coenzyme A Synthase (Propionate), EC 6.2.1.17
   ATP + CoA + Propionate => AMP + Propanoyl-CoA + Diphosphate  (cytosol)
   Genes: ECP02994384_RS02100

Subsystem: Propanoate metabolism